Citrate cycle (TCA cycle) in an organism or community that the file does not name
Subsystem of . (ModelSEED/MicrobiomeNotebooks), a genome-scale metabolic model of an organism or community that the file does not name. It holds 10 reactions and 13 genes.
The model file names no subsystems; reactions are grouped by the subsystem or pathway that their identifiers have in BiGG, VMH, KEGG or MetaCyc, so a group may be only a fragment of its pathway.

1. Pyruvate:carbon-dioxide ligase (ADP-forming) (rxn00250_c0), EC 6.4.1.1
   ATP + Pyruvate + H2CO3 <-> ADP + Phosphate + Oxaloacetate + H+  (cytosol)
   Genes: OHCFJE_18130

2. (S)-malate:NAD+ oxidoreductase (rxn00248_c0), EC 1.1.1.299, 1.1.1.37
   NAD + L-Malate <-> NADH + Oxaloacetate + H+  (cytosol)
   Genes: OHCFJE_09870 or OHCFJE_10970

3. acetyl-CoA:oxaloacetate C-acetyltransferase (thioester-hydrolysing) (rxn00256_c0), EC 2.3.3.1, 2.3.3.16, 2.3.3.3
   H2O + Acetyl-CoA + Oxaloacetate -> CoA + H+ + Citrate  (cytosol)
   Genes: OHCFJE_02165

4. citrate hydro-lyase (cis-aconitate-forming) (rxn00974_c0), EC 4.2.1.3, 4.2.1.4
   Citrate <-> H2O + cis-Aconitate  (cytosol)
   Genes: OHCFJE_02175

5. isocitrate hydro-lyase (cis-aconitate-forming) (rxn01388_c0), EC 4.2.1.3
   Isocitrate <-> H2O + cis-Aconitate  (cytosol)
   Genes: OHCFJE_02175

6. (S)-malate hydro-lyase (fumarate-forming) (rxn00799_c0), EC 4.2.1.2
   L-Malate <-> H2O + Fumarate  (cytosol)
   Genes: OHCFJE_02720

7. Isocitrate:NADP+ oxidoreductase (decarboxylating) (rxn01387_c0), EC 1.1.1.42
   NADP + Isocitrate <-> NADPH + H+ + Oxalosuccinate  (cytosol)
   Genes: OHCFJE_02170

8. oxalosuccinate carboxy-lyase (2-oxoglutarate-forming) (rxn00199_c0), EC 1.1.1.42, 4.1.1.-
   H+ + Oxalosuccinate -> CO2 + 2-Oxoglutarate  (cytosol)
   Genes: OHCFJE_02170

9. 2-oxoglutarate:ferredoxin oxidoreductase (decarboxylating) (rxn14048_c0), EC 1.2.7.3
   CoA + 2-Oxoglutarate + 2 Oxidizedferredoxin -> CO2 + H+ + Succinyl-CoA + 2 Reducedferredoxin  (cytosol)
   Genes: OHCFJE_12515 and (OHCFJE_07365 or OHCFJE_12510) and (OHCFJE_07365 or OHCFJE_12495) and (OHCFJE_07370 or OHCFJE_12500)

10. Succinate:CoA ligase (GDP-forming) (rxn00306_c0), EC 6.2.1.4
   CoA + Succinate + GTP -> Phosphate + GDP + Succinyl-CoA  (cytosol)

Genes: OHCFJE_02170, OHCFJE_18130, OHCFJE_09870, OHCFJE_10970, OHCFJE_02720, OHCFJE_02175, OHCFJE_02165, OHCFJE_12515, OHCFJE_07365, OHCFJE_12510, OHCFJE_12495, OHCFJE_07370, OHCFJE_12500